Cardiolipin Biosynthesis CL(10:0/a-17:0/20:0/i-21:0) (SMP0179949, PW181641)

Organism: Homo sapiens
Category: Metabolic

Reactions among these elements
1. Dihydroxyacetone phosphate + NADH => Glycerol 3-phosphate + NAD; catalysed by Glycerol-3-phosphate dehydrogenase [NAD(+)], cytoplasmic (GPD1)
2. Decanoyl-CoA + Glycerol 3-phosphate => Coenzyme A + LysoPA(10:0/0:0); catalysed by Glycerol-3-phosphate acyltransferase (GPAM), glycerol-3-phosphate acyltransferase
3. LysoPA(10:0/0:0) + Anteisoheptadecanoyl-CoA => Coenzyme A + PA(10:0/a-17:0); catalysed by 1-Acyl-sn-glycerol-3-phosphate acyltransferase epsilon

Proteins
Glycerol-3-phosphate dehydrogenase [NAD(+)], cytoplasmic (GPD1, P21695); 1-Acyl-sn-glycerol-3-phosphate acyltransferase epsilon (AGPAT5, Q9NUQ2); Phosphatidate cytidylyltransferase 2 (CDS2, O95674); CDP-diacylglycerol--glycerol-3-phosphate 3-phosphatidyltransferase, mitochondrial (PGS1, Q32NB8); Phosphatidylglycerophosphatase and protein-tyrosine phosphatase 1 (PTPMT1, Q8WUK0); Glycerol-3-phosphate acyltransferase

Genes in the diagram
GPAM

Metabolites
Anteisoheptadecanoyl-CoA; Coenzyme A; Cytidine monophosphate; Cytidine triphosphate; Decanoyl-CoA; Dihydroxyacetone phosphate; Glycerol 3-phosphate; Hydrogen Ion; LysoPA(10:0/0:0); NAD; NADH; PA(10:0/a-17:0); PG(16:0/16:0); Phosphate; Pyrophosphate; Water

Description
Cardiolipin (CL) is an important component of the inner mitochondrial membrane where it constitutes about 20% of the total lipid composition. It is essential for the optimal function of numerous enzymes that are involved in mitochondrial energy metabolism (Wikipedia). Cardiolipin biosynthesis occurs mainly in the mitochondria, but there also exists an alternative synthesis route for CDP-diacylglycerol that takes place in the endoplasmic reticulum. This second route may supplement this pathway. All membrane-localized enzymes are coloured dark green in the image. First, dihydroxyacetone phosphate (or glycerone phosphate) from glycolysis is used by the cytosolic enzyme glycerol-3-phosphate dehydrogenase [NAD(+)] to synthesize sn-glycerol 3-phosphate. Second, the mitochondrial outer membrane enzyme glycerol-3-phosphate acyltransferase esterifies an acyl-group to the sn-1 position of sn-glycerol 3-phosphate to form 1-acyl-sn-glycerol 3-phosphate (lysophosphatidic acid or LPA). Third, the enzyme 1-acyl-sn-glycerol-3-phosphate acyltransferase converts LPA into phosphatidic acid (PA or 1,2-diacyl-sn-glycerol 3-phosphate) by esterifying an acyl-group to the sn-2 position of the glycerol backbone. PA is then transferred to the inner mitochondrial membrane to continue cardiolipin synthesis. Fourth, magnesium-dependent phosphatidate cytidylyltransferase catalyzes the conversion of PA into CDP-diacylglycerol. Fifth, CDP-diacylglycerol--glycerol-3-phosphate 3-phosphatidyltransferase synthesizes phosphatidylglycerophosphate (PGP). Sixth, phosphatidylglycerophosphatase and protein-tyrosine phosphatase dephosphorylates PGP to form phosphatidylglycerol (PG). Last, cardiolipin synthase catalyzes the synthesis of cardiolipin by transferring a phosphatidyl group from a second CDP-diacylglycerol to PG. It requires a divalent metal cation cofactor.

References
PMID 16678169, PMID 21173190, PMID 22409430, PMID 16460752, PMID 24549054, PMID 7772607, PMID 14702039, PMID 17974005